A KEGG organism pathway
Organism: Vibrio sp. VB16 (Prokaryotes > Bacteria > other Gammaproteobacteria > Vibrio)
Genes are placed on KEGG's reference pathway by orthology. The organism may not use every step.
Only part of this genome's gene assignments is listed here.

Reactions
* Sulfate => Adenylyl sulfate. ATP + Sulfate <=> Diphosphate + Adenylyl sulfate (R00529, EC 2.7.7.4). Catalysed by sulfate adenylyltransferase subunit 2: cysD (IUZ65_001570).
* Sulfite => Hydrogen sulfide. Hydrogen sulfide + 3 NADP+ + 3 H2O <=> Sulfite + 3 NADPH + 3 H+ (R00858, EC 1.8.1.2). Catalysed by sulfite reductase (NADPH) hemoprotein beta-component: cysI (IUZ65_015110).
* Hydrogen sulfide => L-Cysteine. O-Acetyl-L-serine + Hydrogen sulfide <=> L-Cysteine + Acetate (R00897, EC 2.5.1.47). Catalysed by cysteine synthase: cysK (IUZ65_004120).

Name of this pathway: Sulfur cycle - Vibrio sp. VB16
KEGG pathway viv01320
Class: Pathway map

Modules complete in this genome
* Cysteine biosynthesis, serine => cysteine (M00021)
